1319.3 (emmamglass/Bacterial_Pathogens_GENRE_Database): Limonene and pinene degradation
Organism: Streptococcus sp. 'group B'
8 reactions and 4 genes.
The model file names no subsystems; reactions are grouped by the subsystem or pathway that their identifiers have in BiGG, VMH, KEGG or MetaCyc, so a group may be only a fragment of its pathway.
The model names genes by KEGG entries, such as ncy:NOCYR_3944. These are probably homologs, not this organism's own genes.

reaction | equation | compartment | EC | gene rule | PMID
limonene,NADPH:oxygen oxidoreductase | (+)-Limonene + NADPH + O2 + H+ => Limonene oxide + H2O + NADP | cytosol | 1.14.13.107 | ncy:NOCYR_3944 or gpo:GPOL_c09000 | -
(S)-limonene,NADH:oxygen oxidoreductase | Limonene + NADH + O2 + H+ => (4S)-Limonene-1,2-epoxide + H2O + NAD | cytosol | 1.14.13.107 | ncy:NOCYR_3944 or gpo:GPOL_c09000 | -
Limonene 1,2-Monooxygenase | NADH + O2 + H+ + (+)-Limonene => H2O + NAD + Limonene oxide | cytosol | 1.14.13.107 | ncy:NOCYR_3944 or gpo:GPOL_c09000 | -
(S)-limonene,NADPH:oxygen oxidoreductase | NADPH + O2 + H+ + Limonene => H2O + NADP + (4S)-Limonene-1,2-epoxide | cytosol | 1.14.13.107 | ncy:NOCYR_3944 or gpo:GPOL_c09000 | -
4-isopropenyl-7-methyloxepan-2-one lactonohydrolase | (4S,7R)-4-Isopropenyl-7-methyl-2-oxo-oxepanone + H2O => (3S)-6-Hydroxy-3-isopropenyl-heptanoate + H+ | cytosol | 3.1.1.83 | lmoi:VV02_16325 or seq:SZO_15360 | -
Monoterpene Epsilon-Lactone Hydrolase | (3S,6S)-6-Isopropenyl-3-methyl-2-oxo-oxepanone => (5S)-6-Hydroxy-5-isopropenyl-2-methylhexanoate | cytosol | 3.1.1.83 | lmoi:VV02_16325 or seq:SZO_15360 | -
Monoterpene Epsilon-Lactone Hydrolase | (4R,7R)-4-Isopropenyl-7-methyl-2-oxo-oxepanone => (3R)-6-Hydroxy-3-isopropenyl-heptanoate | cytosol | 3.1.1.83 | lmoi:VV02_16325 or seq:SZO_15360 | -
Isopropenylmethyloxepan-2-One Lactonohydrolase | (3S,6R)-6-Isopropenyl-3-methyl-2-oxo-oxepanone => (5R)-6-Hydroxy-5-isopropenyl-2-methylhexanoate | cytosol | 3.1.1.83 | lmoi:VV02_16325 or seq:SZO_15360 | -

Genes: ncy:NOCYR_3944, gpo:GPOL_c09000, lmoi:VV02_16325, seq:SZO_15360